One subsystem of blankName (saracardoso/Metabolic_Models), a genome-scale metabolic model of Homo sapiens: 30 reactions and 32 genes.

1. MAR08545, EC 1.13.11.-
   arachidonate + O2 → 12(R)-HPETE  (cytosol)
   Genes: ALOX12B

2. MAR08546
   (13E)-11alpha-hydroxy-9,15-dioxoprost-13-enoate + H+ + NADPH ⇌ NADP+ + prostaglandin E1  (cytosol)
   Genes: DHRS4 or CBR1 or CBR3

3. MAR08547
   H2O + leukotriene C4 → glycine + leukotriene F4  (cytosol) Closed in the default model.

4. MAR08549
   H2O + leukotriene F4 ⇌ glutamate + leukotriene E4  (cytosol)

5. MAR08550, EC 4.4.1.20
   GSH + leukotriene A4 → leukotriene C4  (endoplasmic reticulum)
   Genes: LTC4S

6. MAR08548, EC 2.3.2.2
   H2O + leukotriene C4 ⇌ glutamate + LTD4  (endoplasmic reticulum)
   Genes: GGT5 or GGT1 or GGTLC2 or GGT7 or GGT2P or GGTLC1 or GGT6

7. MAR08552
   H2O + LTD4 → glycine + leukotriene E4  (cytosol) Closed in the default model.

8. MAR08554, EC 1.14.14.1
   arachidonate + H+ + NADPH + O2 → 12-hydroxy-arachidonate + H2O + NADP+  (endoplasmic reticulum)
   Genes: CYP2F1

9. MAR08555, EC 1.14.14.1
   arachidonate + H+ + NADPH + O2 → 18-hydroxy-arachidonate + H2O + NADP+  (endoplasmic reticulum)
   Genes: CYP4F8

10. MAR08556, EC 1.14.14.1
   arachidonate + H+ + NADPH + O2 → 10-HETE + H2O + NADP+  (endoplasmic reticulum)
   Genes: CYP4F12

11. MAR08557, EC 1.14.99.1
   arachidonate + H+ + NADPH + 2 O2 → H2O + NADP+ + prostaglandin H2  (cytosol)
   Genes: PTGS2 or PTGS1 Closed in the default model.

12. MAR08558, EC 1.14.99.1
   arachidonate + H+ + NADPH + 2 O2 → H2O + NADP+ + prostaglandin H2  (endoplasmic reticulum)
   Genes: PTGS2 or PTGS1 Closed in the default model.

13. MAR08560, EC 5.3.99.3
   prostaglandin E2 ⇌ prostaglandin H2  (endoplasmic reticulum)
   Genes: PTGES3 or PTGES2 or PTGES

14. MAR08559, EC 5.3.99.2
   prostaglandin D2 → prostaglandin H2  (endoplasmic reticulum)
   Genes: PTGDS or HPGDS Closed in the default model.

15. MAR08561
   20-OH-LTB4 + O2 → 20-COOH-LTB4 + H+ + H2O  (endoplasmic reticulum) Closed in the default model.

16. Cytochrome P450 Leukotriene B4
   20-OH-LTB4 + NADPH + 1.5 O2 → 20-COOH-LTB4 + 2 H2O + NADP+  (endoplasmic reticulum)
   Evidence: PMID 11160764, 2172735, 3001504 Closed in the default model.

17. RE2078M
   prostaglandin E2 → H2O + prostaglandin A2  (mitochondria)
   Evidence: PMID 10200320, 234423 Closed in the default model.

18. Long-Chain-Fatty-Acid- Coenzyme A Ligase, EC 6.2.1.3
   6,7-dihydro-5-oxo-12-epi-LTB4 + ATP + CoA ⇌ 5-oxo-12(R)-hydroxy-eicosa-(8E,10E,14Z)-trienoyl-CoA + AMP + PPi  (mitochondria)
   Genes: ACSL4 or ACSL3 or ACSL1 or ACSL6 or ACSL5
   Evidence: PMID 9784915

19. Long-Chain-Fatty-Acid- Coenzyme A Ligase, EC 6.2.1.3
   6,7-dihydro-5-oxo-12-epi-LTB4 + ATP + CoA ⇌ 5-oxo-12(R)-hydroxy-eicosa-(8E,10E,14Z)-trienoyl-CoA + AMP + PPi  (endoplasmic reticulum)
   Genes: ACSL4 or ACSL3 or SLC27A2 or ACSL1 or ACSL6 or ACSL5
   Evidence: PMID 9784915

20. Long-Chain-Fatty-Acid- Coenzyme A Ligase, EC 6.2.1.3
   6,7-dihydro-5-oxo-12-epi-LTB4 + ATP + CoA ⇌ 5-oxo-12(R)-hydroxy-eicosa-(8E,10E,14Z)-trienoyl-CoA + AMP + PPi  (peroxisome)
   Genes: ACSL4 or ACSL3 or SLC27A2 or ACSL1 or ACSL6 or ACSL5
   Evidence: PMID 9784915

21. RE3421R
   prostaglandin J2 → delta-12-prostaglandin J2  (endoplasmic reticulum)
   Evidence: PMID 11786541, 8521498 Closed in the default model.

22. Leukotriene-B4 20-Monooxygenase, EC 1.14.13.30
   10,11-dihydro-12-epi-LTB4 + H+ + NADPH + O2 → 20-OH-10,11-dihydro-LTB4 + H2O + NADP+  (cytosol)
   Evidence: PMID 8244977, 9862787 Closed in the default model.

23. Leukotriene-B4 20-Monooxygenase, EC 1.14.13.30
   H+ + NADPH + O2 + 10,11-dihydro-12-epi-LTB4 → 20-OH-10,11-dihydro-LTB4 + H2O + NADP+  (endoplasmic reticulum)
   Genes: CYP4F22 or CYP4F2 or CYP4F3
   Evidence: PMID 8244977, 9862787

24. Long-Chain-Fatty-Acid- Coenzyme A Ligase, EC 6.2.1.3
   10,11-dihydro-12-epi-LTB4 + ATP + CoA ⇌ 10,11-dihydro-LTB4-CoA + AMP + PPi  (mitochondria)
   Genes: ACSL4 or ACSL3 or ACSL1 or ACSL6 or ACSL5
   Evidence: PMID 9784915

25. Long-Chain-Fatty-Acid- Coenzyme A Ligase, EC 6.2.1.3
   ATP + CoA + 10,11-dihydro-12-epi-LTB4 ⇌ 10,11-dihydro-LTB4-CoA + AMP + PPi  (endoplasmic reticulum)
   Genes: ACSL4 or ACSL3 or SLC27A2 or ACSL1 or ACSL6 or ACSL5
   Evidence: PMID 9784915

26. Long-Chain-Fatty-Acid- Coenzyme A Ligase, EC 6.2.1.3
   10,11-dihydro-12-epi-LTB4 + ATP + CoA ⇌ 10,11-dihydro-LTB4-CoA + AMP + PPi  (peroxisome)
   Genes: ACSL4 or ACSL3 or SLC27A2 or ACSL1 or ACSL6 or ACSL5
   Evidence: PMID 9784915

27. RE3452C
   3 arachidonate + 5 H+ + 5 O2- → 3 12-peroxy-(5Z,8Z,10E,14Z)-eicosatetraenoate + 4 H2O  (cytosol)
   Evidence: PMID 2123555

28. RE3490C, EC 3.1.2.2
   15(S)-HPETE → 15(S)-HEPE + H2O  (cytosol)
   Evidence: PMID 11034610 Closed in the default model.

29. Formation of 15-Keto-Prostaglandin F2A, EC 1.1.1.141, 1.1.1.196
   NAD+ + prostaglandin F2alpha ⇌ H+ + NADH + 15-Keto-Prostaglandin F2A  (cytosol)
   Genes: HPGD
   Evidence: PMID 21962087

30. Formation of Thromboxane B2
   H2O + thromboxane A2 ⇌ thromboxane B2  (cytosol)
   Evidence: PMID 21962087

Subsystem: Eicosanoid metabolism